YL31 (AGStecher/OMM12-Resource): L-aspartate biosynthesis
Organism: Flavonifractor plautii
7 reactions and 2 genes.

1. L-Aspartate:2-oxoglutarate aminotransferase, EC 2.6.1.1
   2-Oxoglutarate + L-Aspartate ⇌ L-Glutamate + Oxaloacetate  (cytosol)
   Genes: QQR05048_1 or QQR07658_1
   KEGG R00355; MetaNetX MNXR96079

2. L-Phenylalanine:2-oxoglutarate aminotransferase, EC 2.6.1.1, 2.6.1.57, 2.6.1.27
   2-Oxoglutarate + L-Phenylalanine ⇌ L-Glutamate + Phenylpyruvate  (cytosol)
   Genes: QQR05048_1 or QQR07658_1
   MetaNetX MNXR102631

3. L-Tyrosine:2-oxoglutarate aminotransferase, EC 2.6.1.1
   2-Oxoglutarate + L-Tyrosine ⇌ L-Glutamate + p-hydroxyphenylpyruvate  (cytosol)
   Genes: QQR05048_1 or QQR07658_1
   KEGG R00734; MetaNetX MNXR105000

4. L-Cysteine:2-oxoglutarate aminotransferase, EC 2.6.1.1
   2-Oxoglutarate + L-Cysteine ⇌ L-Glutamate + Mercaptopyruvate  (cytosol)
   Genes: QQR05048_1 or QQR07658_1
   KEGG R00895, R00896; MetaNetX MNXR96990

5. L-Cysteate:2-oxoglutarate aminotransferase, EC 2.6.1.1
   2-Oxoglutarate + L-Cysteate ⇌ L-Glutamate + 3-Sulfopyruvate  (cytosol)
   Genes: QQR05048_1 or QQR07658_1
   KEGG R02433; MetaNetX MNXR95161

6. 3-Sulfino-L-alanine:2-oxoglutarate aminotransferase, EC 2.6.1.1
   2-Oxoglutarate + 3-Sulfinoalanine ⇌ L-Glutamate + 3-Sulfinopyruvate  (cytosol)
   Genes: QQR05048_1 or QQR07658_1
   KEGG R02619; MetaNetX MNXR107620

7. L-erythro-4-Hydroxyglutamate:2-oxoglutarate aminotransferase, EC 2.6.1.1
   2-Oxoglutarate + (2S,4R)-2-amino-4-hydroxypentanedioate ⇌ L-Glutamate + (2R)-2-hydroxy-4-oxopentanedioate  (cytosol)
   Genes: QQR05048_1 or QQR07658_1